bin6.mdl (vicru93/Community-scale-metabolic-modelling-in-AD): Porphyrin and chlorophyll metabolism
Organism: an organism or community that the file does not name
18 reactions and 2 genes.
The model file names no subsystems; reactions are grouped by the subsystem or pathway that their identifiers have in BiGG, VMH, KEGG or MetaCyc, so a group may be only a fragment of its pathway.

1. ATP:cob(I)yrinic acid-a,c-diamide Cobeta-adenosyltransferase, EC 2.5.1.17
   ATP + H+ + Cob(I)yrinate diamide -> Triphosphate + Adenosyl cobyrinate diamide  (cytosol)
   Genes: bin6.fa_assembly.RAST.CDS.487_mRNA and bin6.fa_assembly.RAST.CDS.487

2. [c0], EC 2.5.1.17
   2 ATP + Reduced-Flavoproteins + 2 Cbi(II) <-> 3 H+ + 2 Triphosphate + 2 Adenosyl cobinamide + Oxidized-Flavoproteins  (cytosol)
   Genes: bin6.fa_assembly.RAST.CDS.487_mRNA and bin6.fa_assembly.RAST.CDS.487

3. ATP:cob(I)alamin Co-beta-adenosyltransferase, EC 2.5.1.17
   ATP + Cbl <-> Calomide + Triphosphate  (cytosol)
   Genes: bin6.fa_assembly.RAST.CDS.487_mRNA and bin6.fa_assembly.RAST.CDS.487

4. Adenosyl cobinamide kinase, EC 2.7.1.156
   ATP + Adenosyl cobinamide -> Adenosyl cobinamide phosphate + ADP + H+  (cytosol)

5. Adenosyl cobinamide phosphate guanyltransferase, EC 2.7.7.62
   GTP + Adenosyl cobinamide phosphate -> Adenosylcobinamide-GDP + PPi + H+  (cytosol)

6. Adenosylcobalamin 5'-phosphate synthase, EC 2.7.8.26
   alpha-Ribazole + Adenosylcobinamide-GDP -> H+ + GMP + Calomide  (cytosol)

7. ATP:cobinamide Cobeta-adenosyltransferase, EC 2.5.1.17
   ATP + H+ + Cobinamide -> Triphosphate + Adenosyl cobinamide  (cytosol)
   Genes: bin6.fa_assembly.RAST.CDS.487_mRNA and bin6.fa_assembly.RAST.CDS.487

8. 5-aminolevulinate hydro-lyase (adding 5-aminolevulinate and cyclizing; porphobilinogen-forming), EC 4.2.1.24
   2 5-Aminolevulinate -> 2 H2O + H+ + Porphobilinogen  (cytosol)

9. porphobilinogen:(4-[2-carboxyethyl]-3-[carboxymethyl]pyrrol-2-yl)methyltransferase (hydrolysing), EC 2.5.1.61, 4.3.1.8
   4 Porphobilinogen + H2O -> Hydroxymethylbilane + 4 NH3  (cytosol)

10. Hydroxymethylbilane hydro-lyase(cyclizing), EC 4.2.1.75
   Hydroxymethylbilane -> UroporphyrinogenIII + H2O  (cytosol)

11. S-Adenosyl-L-methionine:uroporphyrin-III C-methyltransferase, EC 2.1.1.107
   2 S-Adenosyl-L-methionine + UroporphyrinogenIII -> 2 S-Adenosyl-homocysteine + H+ + Precorrin 2  (cytosol)

12. S-Adenosyl-L-methionine:uroporphyrin-III C-methyltransferase, EC 1.3.1.76
   Precorrin 2 + NAD -> Sirohydrochlorin + NADH + 2 H+  (cytosol)

13. S-Adenosyl-L-methionine:uroporphyrin-III C-methyltransferase, EC 4.99.1.4
   Sirohydrochlorin + Fe2+ -> 2 H+ + Siroheme  (cytosol)

14. Uroporphyrinogen-III carboxy-lyase, EC 4.1.1.37
   4 H+ + UroporphyrinogenIII -> 4 CO2 + CoproporphyrinogenIII  (cytosol)

15. coproporphyrinogen-III:S-adenosyl-L-methionine oxidoreductase(decarboxylating), EC 1.3.99.22, 1.3.98.3
   CoproporphyrinogenIII + 2 S-Adenosyl-L-methionine -> 2 CO2 + 2 L-Methionine + ProtoporphyrinogenIX + 2 5'-Deoxyadenosine  (cytosol)

16. Nicotinate-nucleotide:dimethylbenzimidazole phospho-D-ribosyltransferase, EC 2.4.2.21
   Nicotinate ribonucleotide + Dimethylbenzimidazole -> H+ + Niacin + alpha-Ribazole 5'-phosphate  (cytosol)

17. alpha-ribazole 5-phosphate phosphatase, EC 3.1.3.73
   alpha-Ribazole 5'-phosphate + H2O -> alpha-Ribazole + Phosphate  (cytosol)

18. protoheme ferro-lyase (protoporphyrin-forming), EC 4.99.1.1
   Protoporphyrin + Fe2+ -> Heme + 2 H+  (cytosol)

Genes: bin6.fa_assembly.RAST.CDS.487_mRNA, bin6.fa_assembly.RAST.CDS.487